One subsystem of Arnold2014_WT_Cntl_Loopless_tpt1 (HAHerrmann/FluxSamplingCol0Fum2), a genome-scale metabolic model of Arabidopsis thaliana: 7 reactions and 17 genes.

1. Thr aldolase, EC 4.1.2.5
   Threonine => Acetaldehyde + Glycine  (cytosol)
   Genes: THA1 [AT1G08630]

2. ACD oxidoreductase, EC 1.2.1.3
   H2O, water + Nicotinamide adenine dinucleotide + Acetaldehyde => Nicotinamide adenine dinucleotide - reduced + Acetate + H+, proton  (cytosol)
   Genes: ALDH22A1 [AT3G66658] or ALDH2C4 [AT3G24503] or ALDH3F1 [AT4G36250] or ALDH3H1 [AT1G44170] or ALDH7B4 [AT1G54100]

3. Catalase, EC 1.11.1.6
   2 Hydrogen peroxide => 2 H2O, water + O2, oxygen  (chloroplast)
   Genes: 4*(CAT3 [AT1G20620] or CAT1 [AT1G20630] or CAT2 [AT4G35090]) Closed in the default model.

4. GCA oxidase, EC 1.1.3.15
   O2, oxygen + Glycolate => Glyoxylate + Hydrogen peroxide  (chloroplast)
   Genes: GOX1 [AT3G14420] or GOX2 [AT3G14415]

5. Ser:GLX aminotransferase, EC 2.6.1.45
   Glyoxylate + Serine => Hydroxypyruvate + Glycine  (chloroplast)
   Genes: 2*(AGT [AT2G13360]

6. GCEA dehydrogenase, EC 1.1.1.29
   Nicotinamide adenine dinucleotide - reduced + H+, proton + Hydroxypyruvate => Nicotinamide adenine dinucleotide + Glycerate  (chloroplast)
   Genes: HPR [AT1G68010]

7. Glu:GLX aminotransferase, EC 2.6.1.4
   Glyoxylate + Glutamate => alpha-Ketoglutarate, 2-Oxoglutarate + Glycine  (chloroplast)
   Genes: GGT1 [AT1G23310] or AOAT2 [AT1G70580] Closed in the default model.

Genes: THA1, ALDH22A1, ALDH2C4, ALDH3F1, ALDH3H1, ALDH7B4, GOX1, GOX2, 4*, CAT3, CAT1, CAT2, 2*, AGT, HPR, GGT1, AOAT2

Subsystem: glycine synthesis